A KEGG organism pathway
Organism: Leisingera sp. NJS204 (Prokaryotes > Bacteria > Alphaproteobacteria > Leisingera) (part 3 of 3)
Genes are placed on KEGG's reference pathway by orthology. The organism may not use every step.

Further reactions:
- Phosphatidyl-N-methylethanolamine <=> Phosphatidyl-N-dimethylethanolamine. S-Adenosyl-L-methionine + Phosphatidyl-N-methylethanolamine <=> S-Adenosyl-L-homocysteine + Phosphatidyl-N-dimethylethanolamine (R03424, EC 2.1.1.71). Catalysed by phosphatidylethanolamine/phosphatidyl-N-methylethanolamine N-methyltransferase: ETW24_16910.
- Phosphatidyl-N-dimethylethanolamine <=> Phosphatidylcholine. S-Adenosyl-L-methionine + Phosphatidyl-N-dimethylethanolamine <=> S-Adenosyl-L-homocysteine + Phosphatidylcholine (R01320, EC 2.1.1.71). Catalysed by phosphatidylethanolamine/phosphatidyl-N-methylethanolamine N-methyltransferase: ETW24_16910.
- ADP <=> ATP. ATP + NDP <=> ADP + Nucleoside triphosphate (R00331, EC 2.7.4.6). Catalysed by nucleoside-diphosphate kinase: ETW24_11400.
- L-Glutamate 5-semialdehyde <=> L-Glutamyl 5-phosphate. L-Glutamate 5-semialdehyde + Orthophosphate + NADP+ <=> L-Glutamyl 5-phosphate + NADPH + H+ (R03313, EC 1.2.1.41). Catalysed by glutamate-5-semialdehyde dehydrogenase: ETW24_09975.
- N-Acetyl-L-glutamate 5-semialdehyde <=> N-Acetyl-L-glutamate 5-phosphate. N-Acetyl-L-glutamate 5-semialdehyde + Orthophosphate + NADP+ <=> N-Acetyl-L-glutamate 5-phosphate + NADPH + H+ (R03443, EC 1.2.1.38). Catalysed by N-acetyl-gamma-glutamyl-phosphate reductase: ETW24_10175.
- L-Ornithine <=> Putrescine. L-Ornithine <=> Putrescine + CO2 (R00670, EC 4.1.1.17). Catalysed by ornithine decarboxylase: ETW24_04215, ETW24_11905.
- S-Adenosylmethioninamine + Putrescine <=> Spermidine. S-Adenosylmethioninamine + Putrescine <=> 5'-Methylthioadenosine + Spermidine (R01920, EC 2.5.1.16). Catalysed by spermidine synthase: ETW24_06870, ETW24_09005, ETW24_16445.
- L-Ornithine <=> L-Proline. L-Ornithine <=> L-Proline + Ammonia (R00671, EC 4.3.1.12). Catalysed by ornithine cyclodeaminase: ETW24_09785.
- sn-Glycerol 3-phosphate <=> Glycerone phosphate. sn-Glycerol 3-phosphate + NAD+ <=> Glycerone phosphate + NADH + H+ (R00842, EC 1.1.1.94). Catalysed by glycerol-3-phosphate dehydrogenase (NAD(P)+): ETW24_20135.
- sn-Glycerol 3-phosphate <=> Glycerone phosphate. sn-Glycerol 3-phosphate + NADP+ <=> Glycerone phosphate + NADPH + H+ (R00844, EC 1.1.1.94). Catalysed by glycerol-3-phosphate dehydrogenase (NAD(P)+): ETW24_20135.
- sn-Glycerol 3-phosphate <=> Glycerone phosphate. sn-Glycerol 3-phosphate + FAD <=> Glycerone phosphate + FADH2 (R00848, EC 1.1.5.3). Catalysed by glycerol-3-phosphate dehydrogenase: ETW24_14065.
- sn-Glycerol 3-phosphate <=> 1-Acyl-sn-glycerol 3-phosphate. sn-Glycerol 3-phosphate + Acyl-CoA <=> 1-Acyl-sn-glycerol 3-phosphate + CoA (R00851, EC 2.3.1.15). Catalysed by glycerol-3-phosphate O-acyltransferase: ETW24_04245.
- sn-Glycerol 3-phosphate <=> 1-Acyl-sn-glycerol 3-phosphate. Acyl phosphate + sn-Glycerol 3-phosphate <=> 1-Acyl-sn-glycerol 3-phosphate + Orthophosphate (R12241, EC 2.3.1.275). Catalysed by acyl phosphate:glycerol-3-phosphate acyltransferase: plsY (ETW24_03775).
- D-Ribulose 5-phosphate <=> D-Xylulose 5-phosphate (R01529, EC 5.1.3.1). Catalysed by ribulose-phosphate 3-epimerase: ETW24_04445.
- 2-Polyprenyl-6-methoxyphenol <=> 2-Polyprenyl-6-methoxy-1,4-benzoquinone. 2-Polyprenyl-6-methoxyphenol + Oxygen <=> 2-Polyprenyl-6-methoxy-1,4-benzoquinone + H2O (R08773, EC 1.14.13.-). Catalysed by 2-octaprenyl-6-methoxyphenol hydroxylase: ETW24_14345, ETW24_18715.
- 2-Polyprenyl-6-methoxy-1,4-benzoquinone <=> 2-Polyprenyl-3-methyl-6-methoxy-1,4-benzoquinone. 2-Polyprenyl-6-methoxy-1,4-benzoquinone + S-Adenosyl-L-methionine <=> 2-Polyprenyl-3-methyl-6-methoxy-1,4-benzoquinone + S-Adenosyl-L-homocysteine (R08774). Catalysed by demethylmenaquinone methyltransferase / 2-methoxy-6-polyprenyl-1,4-benzoquinol methylase: ubiE.
- D-Fructose 1,6-bisphosphate <=> Glycerone phosphate + D-Glyceraldehyde 3-phosphate (R01068, EC 4.1.2.13). Catalysed by fructose-bisphosphate aldolase, class I: ETW24_06630.
- D-Glyceraldehyde 3-phosphate <=> Glycerone phosphate (R01015, EC 5.3.1.1). Catalysed by triosephosphate isomerase (TIM): ETW24_12300.
- D-Glyceraldehyde 3-phosphate <=> 3-Phospho-D-glyceroyl phosphate. D-Glyceraldehyde 3-phosphate + Orthophosphate + NAD+ <=> 3-Phospho-D-glyceroyl phosphate + NADH + H+ (R01061, EC 1.2.1.12). Catalysed by glyceraldehyde 3-phosphate dehydrogenase (phosphorylating): gap (ETW24_04480), gap (ETW24_10255), ETW24_14925.
- D-Glyceraldehyde 3-phosphate + D-Fructose 6-phosphate <=> D-Erythrose 4-phosphate + D-Xylulose 5-phosphate. D-Fructose 6-phosphate + D-Glyceraldehyde 3-phosphate <=> D-Erythrose 4-phosphate + D-Xylulose 5-phosphate (R01067, EC 2.2.1.1). Catalysed by transketolase: tkt (ETW24_10240).
- D-Glyceraldehyde 3-phosphate + Sedoheptulose 7-phosphate <=> D-Xylulose 5-phosphate + D-Ribose 5-phosphate. Sedoheptulose 7-phosphate + D-Glyceraldehyde 3-phosphate <=> D-Ribose 5-phosphate + D-Xylulose 5-phosphate (R01641, EC 2.2.1.1). Catalysed by transketolase: tkt.
- D-Ribose 5-phosphate <=> 5-Phospho-alpha-D-ribose 1-diphosphate. ATP + D-Ribose 5-phosphate <=> AMP + 5-Phospho-alpha-D-ribose 1-diphosphate (R01049, EC 2.7.6.1). Catalysed by ribose-phosphate pyrophosphokinase: ETW24_05950.
- D-Ribose 5-phosphate <=> D-Ribulose 5-phosphate (R01056, EC 5.3.1.6). Catalysed by ribose 5-phosphate isomerase A: rpiA (ETW24_06725).
- D-Glyceraldehyde 3-phosphate + Sedoheptulose 7-phosphate <=> D-Erythrose 4-phosphate + D-Fructose 6-phosphate. Sedoheptulose 7-phosphate + D-Glyceraldehyde 3-phosphate <=> D-Erythrose 4-phosphate + D-Fructose 6-phosphate (R08575, EC 2.2.1.2). Catalysed by transaldolase: fsa (ETW24_14790).
- D-Fructose 6-phosphate <=> D-Fructose 1,6-bisphosphate. D-Fructose 1,6-bisphosphate + H2O <=> D-Fructose 6-phosphate + Orthophosphate (R00762, EC 3.1.3.11). Catalysed by fructose-1,6-bisphosphatase II / sedoheptulose-1,7-bisphosphatase: glpX (ETW24_13850).
- 2-Oxoadipate <=> Glutaryl-CoA. 2-Oxoadipate + CoA + NAD+ <=> Glutaryl-CoA + CO2 + NADH + H+ (R01933, EC 1.2.1.-). Catalysed by dihydrolipoyl dehydrogenase: lpdA; 2-oxoglutarate dehydrogenase E2 component (dihydrolipoamide succinyltransferase): odhB.
- Glutaryl-CoA <=> Crotonoyl-CoA. Glutaryl-CoA + Electron-transferring flavoprotein <=> Crotonoyl-CoA + Reduced electron-transferring flavoprotein + CO2 (R02488, EC 1.3.8.6). Catalysed by glutaryl-CoA dehydrogenase: ETW24_09720, ETW24_16040.
- N6-(L-1,3-Dicarboxypropyl)-L-lysine <=> L-Lysine. N6-(L-1,3-Dicarboxypropyl)-L-lysine + NAD+ + H2O <=> L-Lysine + 2-Oxoglutarate + NADH + H+ (R00715, EC 1.5.1.7). Catalysed by saccharopine dehydrogenase (NAD+, L-lysine forming): ETW24_00170.
- Indole <=> L-Tryptophan. L-Serine + Indole <=> L-Tryptophan + H2O (R00674, EC 4.2.1.20). Catalysed by tryptophan synthase alpha chain: ETW24_15800; tryptophan synthase beta chain: trpB.
- S-Adenosyl-L-methionine <=> S-Adenosylmethioninamine. S-Adenosyl-L-methionine + H+ <=> S-Adenosylmethioninamine + CO2 (R00178, EC 4.1.1.50). Catalysed by S-adenosylmethionine decarboxylase: speD (ETW24_09010).
- L-Arginine <=> Urea + L-Ornithine. L-Arginine + H2O <=> L-Ornithine + Urea (R00551, EC 3.5.3.1). Catalysed by arginase: rocF (ETW24_09795).
- Agmatine <=> Putrescine. Agmatine + H2O <=> Putrescine + Urea (R01157, EC 3.5.3.11). Catalysed by agmatinase: speB (ETW24_11500), speB (ETW24_20750), speB (ETW24_20930).
- Agmatine <=> N-Carbamoylputrescine. Agmatine + H2O <=> N-Carbamoylputrescine + Ammonia (R01416, EC 3.5.3.12). Catalysed by agmatine deiminase: ETW24_05120, ETW24_05155, ETW24_05160.
- Propanoyl-CoA <=> (S)-Methylmalonyl-CoA. ATP + Propanoyl-CoA + HCO3- <=> ADP + Orthophosphate + (S)-Methylmalonyl-CoA (R01859, EC 6.4.1.3). Catalysed by propionyl-CoA carboxylase alpha subunit: ETW24_07345; propionyl-CoA carboxylase beta subunit: ETW24_07315.
- Prephenate <=> 3-(4-Hydroxyphenyl)pyruvate. Prephenate + NAD+ <=> 3-(4-Hydroxyphenyl)pyruvate + CO2 + NADH + H+ (R01728, EC 1.3.1.12). Catalysed by cyclohexadieny/prephenate dehydrogenase: ETW24_05805.
- Isocitrate <=> Oxalosuccinate. Isocitrate + NADP+ <=> Oxalosuccinate + NADPH + H+ (R01899, EC 1.1.1.42). Catalysed by isocitrate dehydrogenase: ETW24_05230.
- Oxalosuccinate <=> 2-Oxoglutarate. Oxalosuccinate <=> 2-Oxoglutarate + CO2 (R00268, EC 1.1.1.42). Catalysed by isocitrate dehydrogenase: ETW24_05230.
- (S)-Malate <=> Fumarate. (S)-Malate <=> Fumarate + H2O (R01082, EC 4.2.1.2). Catalysed by fumarate hydratase, class II: fumC (ETW24_11160).
- D-Glucose 1-phosphate <=> alpha-D-Glucose 6-phosphate (R00959, EC 5.4.2.2). Catalysed by phosphomannomutase / phosphoglucomutase: ETW24_06350.
- alpha-D-Glucose 6-phosphate <=> beta-D-Glucose 6-phosphate (R02739, EC 5.3.1.9). Catalysed by glucose-6-phosphate isomerase: ETW24_09400.
- beta-D-Glucose 6-phosphate <=> D-Glucono-1,5-lactone 6-phosphate. beta-D-Glucose 6-phosphate + NADP+ <=> D-Glucono-1,5-lactone 6-phosphate + NADPH + H+ (R02736, EC 1.1.1.363, 1.1.1.49). Catalysed by glucose-6-phosphate 1-dehydrogenase: zwf (ETW24_09390), zwf (ETW24_16465).
- D-Glucono-1,5-lactone 6-phosphate <=> 6-Phospho-D-gluconate. D-Glucono-1,5-lactone 6-phosphate + H2O <=> 6-Phospho-D-gluconate (R02035, EC 3.1.1.31). Catalysed by 6-phosphogluconolactonase: pgl (ETW24_09395).
- beta-D-Glucose 6-phosphate <=> D-Glucono-1,5-lactone 6-phosphate. beta-D-Glucose 6-phosphate + NAD+ <=> D-Glucono-1,5-lactone 6-phosphate + NADH + H+ (R10907, EC 1.1.1.363). Catalysed by glucose-6-phosphate 1-dehydrogenase: zwf.
- alpha-D-Glucose 6-phosphate <=> beta-D-Fructose 6-phosphate (R02740, EC 5.3.1.9). Catalysed by glucose-6-phosphate isomerase: ETW24_09400.
- alpha-D-Glucose 6-phosphate <=> D-Fructose 6-phosphate (R13199, EC 5.3.1.9). Catalysed by glucose-6-phosphate isomerase: ETW24_09400.
- D-Glucose 1-phosphate <=> D-Glucose 6-phosphate (R08639, EC 5.4.2.2). Catalysed by phosphomannomutase / phosphoglucomutase: ETW24_06350.
- D-Glucose 6-phosphate <=> D-Glucose. ATP + D-Glucose <=> ADP + D-Glucose 6-phosphate (R00299, EC 2.7.1.2). Catalysed by glucokinase: ETW24_14950.
- D-Glucose 6-phosphate <=> D-Fructose 6-phosphate (R00771, EC 5.3.1.9). Catalysed by glucose-6-phosphate isomerase: ETW24_09400.
- 1D-myo-Inositol 3-phosphate <=> myo-Inositol. 1D-myo-Inositol 3-phosphate + H2O <=> myo-Inositol + Orthophosphate (R01187, EC 3.1.3.25). Catalysed by myo-inositol-1(or 4)-monophosphatase: ETW24_11865, ETW24_18845.
- L-Homoserine <=> O-Succinyl-L-homoserine. Succinyl-CoA + L-Homoserine <=> CoA + O-Succinyl-L-homoserine (R01777, EC 2.3.1.46). Catalysed by homoserine O-succinyltransferase/O-acetyltransferase: ETW24_09060.
- Succinate <=> Succinyl-CoA. ATP + Succinate + CoA <=> ADP + Orthophosphate + Succinyl-CoA (R00405, EC 6.2.1.5). Catalysed by succinyl-CoA synthetase alpha subunit: sucD (ETW24_04085); succinyl-CoA synthetase beta subunit: ETW24_04100.
- Succinate <=> Fumarate. Quinone + Succinate <=> Hydroquinone + Fumarate (R02164, EC 1.3.5.1). Catalysed by succinate dehydrogenase flavoprotein subunit: ETW24_04190; succinate dehydrogenase iron-sulfur subunit: ETW24_04195; succinate dehydrogenase cytochrome b subunit: sdhC (ETW24_04180); succinate dehydrogenase membrane anchor subunit: sdhD (ETW24_04185).
- L-Threonine <=> Glycine. L-Threonine <=> Glycine + Acetaldehyde (R00751, EC 4.1.2.48). Catalysed by threonine aldolase: ETW24_01230, ETW24_03315, ETW24_05975.
- L-Threonine <=> 2-Oxobutanoate. L-Threonine <=> 2-Oxobutanoate + Ammonia (R00996, EC 4.3.1.19). Catalysed by threonine dehydratase: eutB, ETW24_16185, ilvA, ETW24_20550.
- Penicillin <=> 6-Aminopenicillanate. Penicillin + H2O <=> Carboxylate + 6-Aminopenicillanate (R02170, EC 3.5.1.11). Catalysed by penicillin G amidase: ETW24_09230.
- Penicillin <=> Penicilloic acid. Penicillin + H2O <=> Penicilloic acid (R06363, EC 3.5.2.6). Catalysed by beta-lactamase class A: bla (ETW24_01595).
- Fe-coproporphyrin III <=> Coproporphyrin III. Fe-coproporphyrin III + 2 H+ <=> Coproporphyrin III + Fe2+ (R11329, EC 4.99.1.9). Catalysed by protoporphyrin/coproporphyrin ferrochelatase: ETW24_19765.
- Aminofructose 6-phosphate <=> Iminoerythrose 4-phosphate. Aminofructose 6-phosphate + D-Ribose 5-phosphate <=> Iminoerythrose 4-phosphate + Sedoheptulose 7-phosphate (R06590, EC 2.2.1.1). Catalysed by transketolase: tkt.
- AMP <=> ADP. ATP + AMP <=> 2 ADP (R00127, EC 2.7.4.3). Catalysed by adenylate kinase: ETW24_08760, ETW24_17305.
- IMP <=> 1-(5'-Phosphoribosyl)-5-formamido-4-imidazolecarboxamide. IMP + H2O <=> 1-(5'-Phosphoribosyl)-5-formamido-4-imidazolecarboxamide (R01127, EC 3.5.4.10). Catalysed by phosphoribosylaminoimidazolecarboxamide formyltransferase / IMP cyclohydrolase: purH (ETW24_00045).
- IMP <=> Xanthosine 5'-phosphate. IMP + NAD+ + H2O <=> Xanthosine 5'-phosphate + NADH + H+ (R01130, EC 1.1.1.205). Catalysed by IMP dehydrogenase: guaB (ETW24_09435).
- Xanthosine 5'-phosphate <=> Xanthine. Xanthosine 5'-phosphate + Diphosphate <=> Xanthine + 5-Phospho-alpha-D-ribose 1-diphosphate (R02142, EC 2.4.2.22, 2.4.2.8). Catalysed by hypoxanthine phosphoribosyltransferase: hpt (ETW24_09135); xanthine phosphoribosyltransferase: ETW24_10060.
- Xanthosine 5'-phosphate <=> Xanthosine. Xanthosine 5'-phosphate + H2O <=> Xanthosine + Orthophosphate (R02719, EC 3.1.3.5). Catalysed by 5'/3'-nucleotidase: surE (ETW24_12545); 5'-nucleotidase / UDP-sugar diphosphatase: ETW24_08295.
- Xanthosine <=> Xanthine. Xanthosine + Orthophosphate <=> Xanthine + alpha-D-Ribose 1-phosphate (R02297, EC 2.4.2.1). Catalysed by purine-nucleoside phosphorylase: deoD (ETW24_04225).
- Sulfate <=> Adenylyl sulfate. ATP + Sulfate <=> Diphosphate + Adenylyl sulfate (R00529, EC 2.7.7.4). Catalysed by sulfate adenylyltransferase: ETW24_06130.
- N-Acetylornithine <=> L-Ornithine. N-Acetylornithine + H2O <=> Acetate + L-Ornithine (R00669, EC 3.5.1.16). Catalysed by acetylornithine deacetylase: argE (ETW24_05530), argE (ETW24_12930).
- Ethanol <=> Acetaldehyde. Ethanol + NAD+ <=> Acetaldehyde + NADH + H+ (R00754, EC 1.1.1.1). Catalysed by alcohol dehydrogenase: ETW24_03035; S-(hydroxymethyl)glutathione dehydrogenase / alcohol dehydrogenase: ETW24_15400.
- 5-Phosphoribosylamine <=> 5-Phospho-alpha-D-ribose 1-diphosphate. 5-Phosphoribosylamine + Diphosphate + L-Glutamate <=> L-Glutamine + 5-Phospho-alpha-D-ribose 1-diphosphate + H2O (R01072, EC 2.4.2.14). Catalysed by amidophosphoribosyltransferase: ETW24_12525.
- L-Leucine <=> 4-Methyl-2-oxopentanoate. L-Leucine + H2O + NAD+ <=> 4-Methyl-2-oxopentanoate + Ammonia + NADH + H+ (R01088, EC 1.4.1.9). Catalysed by leucine dehydrogenase: ETW24_12245.
- L-Leucine <=> 4-Methyl-2-oxopentanoate. L-Leucine + 2-Oxoglutarate <=> 4-Methyl-2-oxopentanoate + L-Glutamate (R01090, EC 2.6.1.42). Catalysed by branched-chain amino acid aminotransferase: ETW24_19375, ETW24_19875, ETW24_22630.
- Butanoyl-CoA <=> Crotonoyl-CoA. Butanoyl-CoA + FAD <=> FADH2 + Crotonoyl-CoA (R01175, EC 1.3.8.7). Catalysed by acyl-CoA dehydrogenase: ETW24_06950, ETW24_19440.
- Phenyllactate <=> Phenylpyruvate. Phenyllactate + NAD+ <=> Phenylpyruvate + NADH + H+ (R01370, EC 1.1.1.237). Catalysed by hydroxycarboxylate dehydrogenase B: ETW24_04545.
- Phenyllactate <=> Phenylpyruvate. Phenyllactate + NADP+ <=> Phenylpyruvate + NADPH + H+ (R01371, EC 1.1.1.237). Catalysed by hydroxycarboxylate dehydrogenase B: ETW24_04545.
- beta-D-Glucose <=> beta-D-Glucose 6-phosphate. ATP + beta-D-Glucose <=> ADP + beta-D-Glucose 6-phosphate (R01600, EC 2.7.1.2). Catalysed by glucokinase: ETW24_14950.
- Apo-[acyl-carrier protein] <=> Acyl-carrier protein. CoA + Apo-[acyl-carrier protein] <=> Adenosine 3',5'-bisphosphate + Acyl-carrier protein (R01625, EC 2.7.8.7). Catalysed by holo-[acyl-carrier protein] synthase: ETW24_00760.
- alpha-D-Glucose <=> alpha-D-Glucose 6-phosphate. ATP + alpha-D-Glucose <=> ADP + alpha-D-Glucose 6-phosphate (R01786, EC 2.7.1.2). Catalysed by glucokinase: ETW24_14950.
- (S)-3-Hydroxybutanoyl-CoA <=> Acetoacetyl-CoA. (S)-3-Hydroxybutanoyl-CoA + NAD+ <=> Acetoacetyl-CoA + NADH + H+ (R01975, EC 1.1.1.35). Catalysed by 3-hydroxyacyl-CoA dehydrogenase / enoyl-CoA hydratase / 3-hydroxybutyryl-CoA epimerase: ETW24_08220.
- N-Acetylornithine <=> N-Acetyl-L-glutamate 5-semialdehyde. N-Acetylornithine + 2-Oxoglutarate <=> N-Acetyl-L-glutamate 5-semialdehyde + L-Glutamate (R02283, EC 2.6.1.11). Catalysed by acetylornithine/N-succinyldiaminopimelate aminotransferase: ETW24_06410.
- (S)-3-Hydroxybutanoyl-CoA <=> Crotonoyl-CoA. (S)-3-Hydroxybutanoyl-CoA <=> Crotonoyl-CoA + H2O (R03026, EC 4.2.1.150, 4.2.1.17). Catalysed by short-chain-enoyl-CoA hydratase: ETW24_20675; 3-hydroxyacyl-CoA dehydrogenase / enoyl-CoA hydratase / 3-hydroxybutyryl-CoA epimerase: ETW24_08220.
- (S)-2-Methylbutanoyl-CoA <=> 2-Methylbut-2-enoyl-CoA. (S)-2-Methylbutanoyl-CoA + Acceptor <=> 2-Methylbut-2-enoyl-CoA + Reduced acceptor (R03172, EC 1.3.8.7). Catalysed by acyl-CoA dehydrogenase: ETW24_06950, ETW24_19440.
- (R)-3-(4-Hydroxyphenyl)lactate <=> 3-(4-Hydroxyphenyl)pyruvate. (R)-3-(4-Hydroxyphenyl)lactate + NAD+ <=> 3-(4-Hydroxyphenyl)pyruvate + NADH + H+ (R03337, EC 1.1.1.237). Catalysed by hydroxycarboxylate dehydrogenase B: ETW24_04545.
- (R)-3-(4-Hydroxyphenyl)lactate <=> 3-(4-Hydroxyphenyl)pyruvate. (R)-3-(4-Hydroxyphenyl)lactate + NADP+ <=> 3-(4-Hydroxyphenyl)pyruvate + NADPH + H+ (R03339, EC 1.1.1.237). Catalysed by hydroxycarboxylate dehydrogenase B: ETW24_04545.
- 5-Phosphoribosylamine <=> 5'-Phosphoribosylglycinamide. ATP + 5-Phosphoribosylamine + Glycine <=> ADP + Orthophosphate + 5'-Phosphoribosylglycinamide (R04144, EC 6.3.4.13). Catalysed by phosphoribosylamine---glycine ligase: purD (ETW24_06795).
- 5'-Phosphoribosylglycinamide <=> 5'-Phosphoribosyl-N-formylglycinamide. 10-Formyltetrahydrofolate + 5'-Phosphoribosylglycinamide <=> Tetrahydrofolate + 5'-Phosphoribosyl-N-formylglycinamide (R04325, EC 2.1.2.2). Catalysed by phosphoribosylglycinamide formyltransferase 1: ETW24_11280.
- 5'-Phosphoribosyl-N-formylglycinamide <=> 2-(Formamido)-N1-(5'-phosphoribosyl)acetamidine. ATP + 5'-Phosphoribosyl-N-formylglycinamide + L-Glutamine + H2O <=> ADP + Orthophosphate + 2-(Formamido)-N1-(5'-phosphoribosyl)acetamidine + L-Glutamate (R04463, EC 6.3.5.3). Catalysed by phosphoribosylformylglycinamidine synthase subunit PurS: purS (ETW24_11220); phosphoribosylformylglycinamidine synthase subunit PurQ / glutaminase: purQ; phosphoribosylformylglycinamidine synthase subunit PurL: purL (ETW24_10200).
- 2-(Formamido)-N1-(5'-phosphoribosyl)acetamidine <=> Aminoimidazole ribotide. ATP + 2-(Formamido)-N1-(5'-phosphoribosyl)acetamidine <=> ADP + Orthophosphate + Aminoimidazole ribotide (R04208, EC 6.3.3.1). Catalysed by phosphoribosylformylglycinamidine cyclo-ligase: ETW24_11285.
- Aminoimidazole ribotide <=> 5-Carboxyamino-1-(5-phospho-D-ribosyl)imidazole. ATP + Aminoimidazole ribotide + HCO3- <=> ADP + Orthophosphate + 5-Carboxyamino-1-(5-phospho-D-ribosyl)imidazole (R07404, EC 6.3.4.18). Catalysed by 5-(carboxyamino)imidazole ribonucleotide synthase: ETW24_06075.
- 5-Carboxyamino-1-(5-phospho-D-ribosyl)imidazole <=> 1-(5-Phospho-D-ribosyl)-5-amino-4-imidazolecarboxylate (R07405, EC 5.4.99.18). Catalysed by 5-(carboxyamino)imidazole ribonucleotide mutase: purE (ETW24_06080).
- 1-(5-Phospho-D-ribosyl)-5-amino-4-imidazolecarboxylate <=> 1-(5'-Phosphoribosyl)-5-amino-4-(N-succinocarboxamide)-imidazole. ATP + 1-(5-Phospho-D-ribosyl)-5-amino-4-imidazolecarboxylate + L-Aspartate <=> ADP + Orthophosphate + 1-(5'-Phosphoribosyl)-5-amino-4-(N-succinocarboxamide)-imidazole (R04591, EC 6.3.2.6). Catalysed by phosphoribosylaminoimidazole-succinocarboxamide synthase: ETW24_11225.
- 1-(5'-Phosphoribosyl)-5-amino-4-(N-succinocarboxamide)-imidazole <=> 1-(5'-Phosphoribosyl)-5-amino-4-imidazolecarboxamide. 1-(5'-Phosphoribosyl)-5-amino-4-(N-succinocarboxamide)-imidazole <=> Fumarate + 1-(5'-Phosphoribosyl)-5-amino-4-imidazolecarboxamide (R04559, EC 4.3.2.2). Catalysed by adenylosuccinate lyase: ETW24_10745.
- 1-(5'-Phosphoribosyl)-5-amino-4-imidazolecarboxamide <=> 1-(5'-Phosphoribosyl)-5-formamido-4-imidazolecarboxamide. 10-Formyltetrahydrofolate + 1-(5'-Phosphoribosyl)-5-amino-4-imidazolecarboxamide <=> Tetrahydrofolate + 1-(5'-Phosphoribosyl)-5-formamido-4-imidazolecarboxamide (R04560, EC 2.1.2.3). Catalysed by phosphoribosylaminoimidazolecarboxamide formyltransferase / IMP cyclohydrolase: purH.
- (2S,3S)-3-Hydroxy-2-methylbutanoyl-CoA <=> 2-Methylacetoacetyl-CoA. (2S,3S)-3-Hydroxy-2-methylbutanoyl-CoA + NAD+ <=> 2-Methylacetoacetyl-CoA + NADH + H+ (R04203, EC 1.1.1.35). Catalysed by 3-hydroxyacyl-CoA dehydrogenase / enoyl-CoA hydratase / 3-hydroxybutyryl-CoA epimerase: ETW24_08220.
- (2S,3S)-3-Hydroxy-2-methylbutanoyl-CoA <=> 2-Methylbut-2-enoyl-CoA. (2S,3S)-3-Hydroxy-2-methylbutanoyl-CoA <=> 2-Methylbut-2-enoyl-CoA + H2O (R04204, EC 4.2.1.17). Catalysed by 3-hydroxyacyl-CoA dehydrogenase / enoyl-CoA hydratase / 3-hydroxybutyryl-CoA epimerase: ETW24_08220.
- 2-Octaprenyl-6-methoxy-1,4-benzoquinone <=> 2-Octaprenyl-3-methyl-6-methoxy-1,4-benzoquinone. 2-Octaprenyl-6-methoxy-1,4-benzoquinone + S-Adenosyl-L-methionine <=> 2-Octaprenyl-3-methyl-6-methoxy-1,4-benzoquinone + S-Adenosyl-L-homocysteine (R04990). Catalysed by demethylmenaquinone methyltransferase / 2-methoxy-6-polyprenyl-1,4-benzoquinol methylase: ubiE.
- Ethanol <=> Acetaldehyde. Ethanol + 2 Ferricytochrome c <=> 2 Ferrocytochrome c + Acetaldehyde + 2 H+ (R05198, EC 1.1.2.8). Catalysed by alcohol dehydrogenase (cytochrome c): ETW24_02620.
- 2-Octaprenyl-3-methyl-5-hydroxy-6-methoxy-1,4-benzoquinone <=> Ubiquinone-8. 2-Octaprenyl-3-methyl-5-hydroxy-6-methoxy-1,4-benzoquinone + S-Adenosyl-L-methionine <=> Ubiquinone-8 + S-Adenosyl-L-homocysteine (R05614, EC 2.1.1.64). Catalysed by 2-polyprenyl-6-hydroxyphenyl methylase / 3-demethylubiquinone-9 3-methyltransferase: ubiG.
- Lathosterol <=> 7-Dehydrocholesterol. Lathosterol + 2 Ferrocytochrome b5 + Oxygen + 2 H+ <=> 7-Dehydrocholesterol + 2 Ferricytochrome b5 + 2 H2O (R07215, EC 1.14.19.20). Catalysed by Delta7-sterol 5-desaturase: ETW24_11920.
- UDP-glucose <=> D-Glucose 1-phosphate. UTP + D-Glucose 1-phosphate <=> Diphosphate + UDP-glucose (R00289, EC 2.7.7.9). Catalysed by UTP--glucose-1-phosphate uridylyltransferase: galU (ETW24_19620).
- (S)-3-Methyl-2-oxopentanoic acid + Enzyme N6-(lipoyl)lysine <=> [Dihydrolipoyllysine-residue (2-methylpropanoyl)transferase] S-(2-methylbutanoyl)dihydrolipoyllysine + CO2 (R04225, EC 1.2.4.4). Catalysed by 2-oxoisovalerate dehydrogenase E1 component: ETW24_20360.
- Prephytoene diphosphate <=> all-trans-Phytoene + Diphosphate (R07270, EC 2.5.1.32). Catalysed by 15-cis-phytoene synthase: ETW24_09750.
- Episterol + 2 Ferrocytochrome b5 + Oxygen + 2 H+ <=> 5,7,24(28)-Ergostatrienol + 2 Ferricytochrome b5 + 2 H2O (R07505). Catalysed by Delta7-sterol 5-desaturase: ETW24_11920.
- Enzyme N6-(dihydrolipoyl)lysine + NAD+ <=> Enzyme N6-(lipoyl)lysine + NADH + H+ (R07618, EC 1.8.1.4). Catalysed by dihydrolipoyl dehydrogenase: lpdA.

Other genes on the map:
- ETW24_14405: pyruvate, phosphate dikinase [K01006; EC 2.7.9.1]
- plsX (ETW24_11635): phosphate acyltransferase PlsX [K03621; EC 2.3.1.274]
- ETW24_02730: ornithine monooxygenase [K10531; EC 1.14.13.195, 1.14.13.196]
- aguB (ETW24_05110): N-carbamoylputrescine amidase [K12251; EC 3.5.1.53]

This pathway is Biosynthesis of secondary metabolites - Leisingera sp. NJS204.
KEGG pathway lej01110

Modules complete in this genome:
- Valine/isoleucine biosynthesis, pyruvate => valine / 2-oxobutanoate => isoleucine (M00019)
- Cysteine biosynthesis, serine => cysteine (M00021)
- Shikimate pathway, phosphoenolpyruvate + erythrose-4P => chorismate (M00022)
- Tryptophan biosynthesis, chorismate => tryptophan (M00023)
- C10-C20 isoprenoid biosynthesis, bacteria (M00364)
- C5 isoprenoid biosynthesis, non-mevalonate pathway (M00096)
- Leucine biosynthesis, 2-oxoisovalerate => 2-oxoisocaproate (M00432)
- dTDP-L-Rha biosynthesis, Glc-1P => dTDP-L-Rha (M00793)

Related pathways:
- Glycolysis / Gluconeogenesis; Citrate cycle (TCA cycle); Pentose phosphate pathway; Ascorbate and aldarate metabolism; Steroid biosynthesis; Ubiquinone and other terpenoid-quinone biosynthesis; Arginine biosynthesis; Purine metabolism; Alanine, aspartate and glutamate metabolism; Glycine, serine and threonine metabolism; Monobactam biosynthesis; Cysteine and methionine metabolism; Valine, leucine and isoleucine degradation; Valine, leucine and isoleucine biosynthesis; Lysine biosynthesis; Penicillin and cephalosporin biosynthesis; Carbapenem biosynthesis; Histidine metabolism; Tryptophan metabolism; Phenylalanine, tyrosine and tryptophan biosynthesis; Novobiocin biosynthesis; Phenazine biosynthesis; Phosphonate and phosphinate metabolism; Cyanoamino acid metabolism; Starch and sucrose metabolism; Streptomycin biosynthesis; Polyketide sugar unit biosynthesis; Acarbose and validamycin biosynthesis; Glycerophospholipid metabolism; Glyoxylate and dicarboxylate metabolism; Butanoate metabolism; Riboflavin metabolism; Pantothenate and CoA biosynthesis; Porphyrin metabolism; Terpenoid backbone biosynthesis; Carotenoid biosynthesis; Biosynthesis of various other secondary metabolites; Biosynthesis of various plant secondary metabolites
